1739394.0 (lanl/friendlyNets): ubiquinol-8 biosynthesis (eukaryotic)
Organism: Porphyromonas sp. HMSC065F10
3 reactions.
The model file names no subsystems; reactions are grouped by the subsystem or pathway that their identifiers have in BiGG, VMH, KEGG or MetaCyc, so a group may be only a fragment of its pathway.

reaction | equation | compartment | EC | gene rule | PMID
RXN-9277 | NADPH + O2 + H+ + 3-Octaprenyl-4-hydroxybenzoate => 3,4-dihydroxy-5-all-trans-octaprenylbenzoate + H2O + NADP | cytosol | 1.14.13.- | - | -
3-octaprenyl-4,5-dihydroxybenzoate methyltransferase | S-Adenosyl-L-methionine + 3,4-dihydroxy-5-all-trans-octaprenylbenzoate => S-Adenosyl-homocysteine + H+ + 3-(3,7,11,15,19,23-octamethyltetracosa-2,6,10,14,18,22-hexaenyl) -4-hydroxy-5-methoxy-benzoic acid | cytosol | 2.1.1.114 | - | -
RXN-9283 | 3-(3,7,11,15,19,23-octamethyltetracosa-2,6,10,14,18,22-hexaenyl) -4-hydroxy-5-methoxy-benzoic acid + H+ => CO2 + 2-Octaprenyl-6-methoxyphenol | cytosol | 4.1.1.- | - | -